Glycolysis/ Gluconeogenesis in Acinetobacter baumannii strain 1413216.3
Subsystem of iCN718 strain model 1413216.3, a genome-scale metabolic model of Acinetobacter baumannii strain 1413216.3. It holds 17 reactions and 30 genes.

1. Aldose 1-epimerase (glucose)
   D-Glucose (glc__bD_c) ⇌ D-Glucose (glc__D_c)  (cytosol)
   Genes: ABAYE2829

2. Phosphoglucomutase, EC 5.4.2.2, 5.4.2.5, 5.4.2.8
   D-Glucose 1-phosphate ⇌ D-Glucose 6-phosphate  (cytosol)
   Genes: ABAYE2928 or ABAYE3800

3. Glucose 6 phosphate isomerase, EC 5.1.3.15, 5.3.1.9
   D-Glucose 6-phosphate ⇌ Beta D glucose 6 phosphate C6H11O9P  (cytosol)
   Genes: ABAYE3801

4. Glucose 6 phosphate isomerase, EC 5.3.1.9
   Beta D glucose 6 phosphate C6H11O9P ⇌ D-Fructose 6-phosphate  (cytosol)
   Genes: ABAYE3801

5. Glucose-6-phosphate isomerase, EC 5.3.1.9
   D-Glucose 6-phosphate ⇌ D-Fructose 6-phosphate  (cytosol)
   Genes: ABAYE3801

6. Fructose-bisphosphatase, EC 3.1.3.11
   D-Fructose 1,6-bisphosphate + H2O → D-Fructose 6-phosphate + Phosphate  (cytosol)
   Genes: ABAYE0899

7. Fructose-bisphosphate aldolase, EC 4.1.2.13
   D-Fructose 1,6-bisphosphate ⇌ Dihydroxyacetone phosphate + Glyceraldehyde 3-phosphate  (cytosol)
   Genes: ABAYE2088

8. Triose-phosphate isomerase, EC 5.3.1.1
   Dihydroxyacetone phosphate ⇌ Glyceraldehyde 3-phosphate  (cytosol)
   Genes: ABAYE3443

9. Glyceraldehyde-3-phosphate dehydrogenase, EC 1.2.1.12, 1.2.1.59
   Glyceraldehyde 3-phosphate + NAD+ + Phosphate ⇌ 3-Phospho-D-glyceroyl phosphate + H+ + NADH  (cytosol)
   Genes: ABAYE0958

10. Phosphoglycerate kinase, EC 2.7.2.3
   3-Phospho-D-glycerate + ATP C10H12N5O13P3 ⇌ 3-Phospho-D-glyceroyl phosphate + ADP C10H12N5O10P2  (cytosol)
   Genes: ABAYE2090

11. Phosphoglycerate mutase, EC 5.4.2.1, 5.4.2.11, 5.4.2.12
   D-Glycerate 2-phosphate ⇌ 3-Phospho-D-glycerate  (cytosol)
   Genes: ABAYE3537

12. Enolase, EC 4.2.1.11
   D-Glycerate 2-phosphate ⇌ H2O + Phosphoenolpyruvate  (cytosol)
   Genes: ABAYE1669

13. Alcohol dehydrogenase (ethanol), EC 1.1.1.1, 1.1.1.71
   Ethanol + NAD+ ⇌ Acetaldehyde + H+ + NADH  (cytosol)
   Genes: ABAYE0763 or ABAYE1463 or ABAYE1522 or ABAYE1861 or p2ABAYE0004 or p3ABAYE0020 or p3ABAYE0024

14. Aldehyde dehydrogenase (acetaldehyde, NAD), EC 1.2.1.3, 1.2.1.5
   Acetaldehyde + H2O + NAD+ → Acetate + 2 H+ + NADH  (cytosol)
   Genes: ABAYE1028 or ABAYE1460 or ABAYE2333 or ABAYE2837

15. Acetyl-CoA synthetase, EC 6.2.1.1
   Acetate + ATP C10H12N5O13P3 + CoA ⇌ Acetyl-CoA + AMP C10H12N5O7P + Diphosphate  (cytosol)
   Genes: ABAYE0179 or ABAYE1413 or ABAYE3766

16. Pyruvate dehydrogenase (dihydrolipoamide) reversible, EC 2.3.1.12, 2.3.1.168
   S-Acetyldihydrolipoamide + CoA ⇌ Acetyl-CoA + Dihydrolipoamide C8H17NOS2  (cytosol)
   Genes: ABAYE0158 or ABAYE1946

17. Pyruvate dehydrogenase (dihydrolipoamide dehydrogenase) reversible, EC 1.8.1, 1.8.1.4
   Dihydrolipoamide C8H17NOS2 + NAD+ → H+ + Lipoamide C8H15NOS2 + NADH  (cytosol)
   Genes: ABAYE0505 or ABAYE0782 or ABAYE1945

Genes: ABAYE2829, ABAYE3801, ABAYE2928, ABAYE3800, ABAYE0899, ABAYE2088, ABAYE3443, ABAYE0958, ABAYE2090, ABAYE3537, ABAYE1669, ABAYE0179, ABAYE1413, ABAYE3766, ABAYE1028, ABAYE1460, ABAYE2333, ABAYE2837, ABAYE0763, ABAYE1463, ABAYE1522, ABAYE1861, p2ABAYE0004, p3ABAYE0020, p3ABAYE0024, ABAYE0158, ABAYE1946, ABAYE0505, ABAYE0782, ABAYE1945